Path2Models BMID000000140876: Butirosin and neomycin biosynthesis
Organism: Amycolatopsis mediterranei S699
3 reactions and 5 genes.
The model assigns no subsystems; reactions are grouped by the KEGG pathway of their KEGG reaction, so a group may be only a fragment of its pathway. Arrows are two-way because the pipeline did not curate directions.

- H(+) + beta-D-glucose 6-phosphate(2-) + ADP <=> ATP + D-glucopyranose in the intracellular. ATP:D-glucose 6-phosphotransferase (EC 2.7.1.1, 2.7.1.2), encoded by RAM_RS12360 [RAM_12465] or RAM_RS17205 [RAM_17405] or RAM_RS35400 [RAM_36125].
- 2 H(+) + flavin mononucleotide + NADPH <=> FMNH2 + NADP(+) in the intracellular. FMNH2:NADP+ oxidoreductase (EC 1.5.1.-, 1.5.1.29, 1.5.1.38, 1.5.1.39), encoded by RAM_RS06565 [RAM_06600] or RAM_RS44670 [RAM_45520].
- 2 H(+) + NADH(2-) + flavin mononucleotide <=> FMNH2 + NAD(+) in the intracellular. FMNH2:NAD+ oxidoreductase (EC 1.5.1.-, 1.5.1.29, 1.5.1.39, 1.5.1.41, 1.5.1.42), encoded by RAM_RS06565 [RAM_06600] or RAM_RS44670 [RAM_45520].

Genes: RAM_RS12360, RAM_RS17205, RAM_RS35400, RAM_RS06565, RAM_RS44670